AGORA2 Staphylococcus aureus M1531: Pentose and glucuronate interconversions
Organism: Staphylococcus aureus M1531
3 reactions and 3 genes.

1. L-arabinitol:NADP oxidoreductase, EC 1.1.1.21
   L-arabinitol + NADP+ <=> L-arabinose + H+ + NADPH  (cytosol)
   Genes: UEG_RS11740 or UEG_RS06805

2. L-ribulose-5-phosphate 3-epimerase, EC 5.1.3.22, 5.-.-.-
   L-Ribulose 5-phosphate <=> L-Xylulose 5-phosphate  (cytosol)
   Genes: 1158500.3.990_38.peg

3. UDPglucoseNAD+ oxidoreductase, EC 1.1.1.22
   H2O + 2 NAD+ + UDPglucose <=> 3 H+ + 2 NADH + UDP-D-glucuronate  (cytosol)